Generated by homology with MetaCyc database (JunGeng/Microbiota-D3): TCA cycle V (2-oxoglutarate:ferredoxin oxidoreductase)
Organism: Haemophilus haemolyticus
3 reactions and 4 genes.

- (S)-malate ⇌ fumarate + H2O in the system. fumarase;fumarate hydratase;fumarase C;fumarase A;fumarase B (EC 4.2.1.2), encoded by WP_005645450.1.
- ATP + CoA + succinate ⇌ ADP + phosphate + succinyl-CoA in the system. succinyl-CoA synthetase (ADP-forming);succinate-CoA ligase;Succinyl-CoA ligase;succinyl-CoA ligase (EC 6.2.1.5), encoded by WP_005646523.1 or WP_005646630.1.
- (S)-malate + NAD+ ⇌ NADH + oxaloacetate + H+ in the system. malate dehydrogenase;malate dehydrogenase (NAD-linked);malate dehydrogenase (NAD) (EC 1.1.1.37), encoded by WP_005646648.1.

Genes: WP_005645450.1, WP_005646523.1, WP_005646630.1, WP_005646648.1